One subsystem of all_models_refined (auz107/DS_Lab), a genome-scale metabolic model of Clostridium beijerinckii: 4 reactions and 5 genes.

reaction | equation | compartment | EC | gene rule | PMID
ASP4CL | asp-L + h => ala-L + co2 | cytosol | - | Cbei_1924 | -
Aspartate racemase | asp-L => asp-D | cytosol | 5.1.1.13 | Cbei_0251 or Cbei_3176 | -
Aspartate transaminase | akg + asp-L <=> glu-L + oaa | cytosol | 2.6.1.1 | Cbei_4316 or Cbei_4794 | -
L-cysteine sulfinic acid desulfurase | 3sala + 2 h => ala-L + so2 | cytosol | 4.1.1.12, 4.4.1.1 | Cbei_1924 | -

Genes: Cbei_1924, Cbei_0251, Cbei_3176, Cbei_4316, Cbei_4794

Subsystem: Alanine, aspartate and glutamate metabolism